A KEGG organism pathway
Organism: Dehalococcoides mccartyi CBDB1 (Prokaryotes > Bacteria > Chloroflexota > Dehalococcoides)
Genes are placed on KEGG's reference pathway by orthology. The organism may not use every step.

Reaction sequence 1 (genes listed for only part of it)
1. Acetyl-CoA => Pyruvate. 2 Reduced ferredoxin + Acetyl-CoA + CO2 + 2 H+ <=> 2 Oxidized ferredoxin + Pyruvate + CoA (R01196, EC 1.2.7.1). Catalysed by pyruvate ferredoxin oxidoreductase alpha subunit: porA (cbdbA681); pyruvate ferredoxin oxidoreductase beta subunit: porB (cbdbA682); pyruvate ferredoxin oxidoreductase delta subunit: porD (cbdbA680); pyruvate ferredoxin oxidoreductase gamma subunit: porG (cbdbB16).
2. Pyruvate => Oxaloacetate. ATP + Pyruvate + HCO3- <=> ADP + Orthophosphate + Oxaloacetate (R00344, EC 6.4.1.1). Catalysed by pyruvate carboxylase subunit A: accC (cbdbA141); pyruvate carboxylase subunit B: oadA (cbdbA139).
3. Oxaloacetate => (S)-Malate. (S)-Malate + NAD+ <=> Oxaloacetate + NADH + H+ (R00342, EC 1.1.1.37). Catalysed by malate dehydrogenase: mdh (cbdbA409).
4. (S)-Malate <=> Fumarate. (S)-Malate <=> Fumarate + H2O (R01082, EC 4.2.1.2). Catalysed by fumarate hydratase subunit alpha: cbdbA411; fumarate hydratase subunit beta: cbdbA413.
5. Fumarate <=> Succinate. Reaction R10660. No gene is listed for this step.
6. Succinate => Succinyl-CoA. Reaction R00405. No gene is listed for this step.
7. Succinyl-CoA => 2-Oxoglutarate. Reaction R01197. No gene is listed for this step.

Further reactions
* Pyruvate => Phosphoenolpyruvate. ATP + Pyruvate + H2O <=> AMP + Phosphoenolpyruvate + Orthophosphate (R00199, EC 2.7.9.2). Catalysed by pyruvate, water dikinase: ppsA (cbdbA529).
* CO2 => CO. CO + H2O + 2 Oxidized ferredoxin <=> CO2 + 2 Reduced ferredoxin + 2 H+ (R07157, EC 1.2.7.4). Catalysed by anaerobic carbon-monoxide dehydrogenase iron sulfur subunit: cbdbA1061.
* Formate + Tetrahydrofolate => 10-Formyltetrahydrofolate. Tetrahydrofolate + Formate + ATP <=> ADP + Orthophosphate + 10-Formyltetrahydrofolate (R00943, EC 6.3.4.3). Catalysed by formate--tetrahydrofolate ligase: fhs (cbdbA660).
* 10-Formyltetrahydrofolate => 5,10-Methenyltetrahydrofolate. 5,10-Methenyltetrahydrofolate + H2O <=> 10-Formyltetrahydrofolate + H+ (R01655, EC 3.5.4.9). Catalysed by methylenetetrahydrofolate dehydrogenase (NADP+) / methenyltetrahydrofolate cyclohydrolase: folD (cbdbA656).
* 5,10-Methenyltetrahydrofolate => 5,10-Methylenetetrahydrofolate. 5,10-Methylenetetrahydrofolate + NADP+ <=> 5,10-Methenyltetrahydrofolate + NADPH (R01220, EC 1.5.1.5). Catalysed by methylenetetrahydrofolate dehydrogenase (NADP+) / methenyltetrahydrofolate cyclohydrolase: folD.
* CO + 5-Methyltetrahydrofolate => Acetyl-CoA + Tetrahydrofolate. Tetrahydrofolate + Acetyl-CoA <=> 5-Methyltetrahydrofolate + CoA + CO (R10243, EC 2.3.1.169). Catalysed by acetyl-CoA decarbonylase/synthase, CODH/ACS complex subunit delta: acsD (cbdbA654); acetyl-CoA decarbonylase/synthase, CODH/ACS complex subunit gamma: acsC (cbdbA651); acetyl-CoA synthase: codH (cbdbA652).
* Acetate => Acetyl-CoA. ATP + Acetate + CoA <=> AMP + Diphosphate + Acetyl-CoA (R00235, EC 6.2.1.1). Catalysed by acetyl-CoA synthetase: acs (cbdbA1126).

Name of this pathway: Carbon fixation pathways in prokaryotes - Dehalococcoides mccartyi CBDB1
KEGG pathway deh00720
Class: Metabolism > Energy metabolism
